iCN718 strain model 470.2911: PRO transport
Organism: Acinetobacter baumannii strain 470.2911
3 reactions and 4 genes.

reaction | equation | compartment | EC | gene rule | PMID
PROabc: L-proline transport via ABC system | ATP C10H12N5O13P3 [cytosol] + H2O [cytosol] + L-Proline [extracellular space] => ADP C10H12N5O10P2 [cytosol] + H+ [cytosol] + Phosphate [cytosol] + L-Proline [cytosol] | several | - | ABAYE3090 | -
PROt2r: L proline reversible transport via proton symport | H+ [extracellular space] + L-Proline [extracellular space] => H+ [cytosol] + L-Proline [cytosol] | several | - | ABAYE1328 or ABAYE2834 | -
PROt4: Na+/Proline-L symporter | Sodium [extracellular space] + L-Proline [extracellular space] => Sodium [cytosol] + L-Proline [cytosol] | several | - | ABAYE2105 | -